Pathway: Sulfur cycle - Mitsuaria sp. 7
KEGG pathway miu01320
Organism: Mitsuaria sp. 7 (Prokaryotes > Bacteria > Betaproteobacteria > Roseateles)
Derived from the reference map by orthology, which does not show that the pathway is active here.
Class: Pathway map

[Assimilatory sulfate reduction, sulfate => H2S (module M00176, partly present)]
(1) Sulfate => Adenylyl sulfate. ATP + Sulfate <=> Diphosphate + Adenylyl sulfate (R00529, EC 2.7.7.4). Catalysed by sulfate adenylyltransferase subunit 1: ABE85_15390; sulfate adenylyltransferase subunit 2: ABE85_15385.
(2) Adenylyl sulfate => 3'-Phosphoadenylyl sulfate. ATP + Adenylyl sulfate <=> ADP + 3'-Phosphoadenylyl sulfate (R00509, EC 2.7.1.25). Catalysed by adenylylsulfate kinase: ABE85_11490.
(3) 3'-Phosphoadenylyl sulfate => Sulfite. Reaction R02021. No gene is listed for this step.
(4) Sulfite => Hydrogen sulfide. Hydrogen sulfide + 3 NADP+ + 3 H2O <=> Sulfite + 3 NADPH + 3 H+ (R00858, EC 1.8.1.2). Catalysed by sulfite reductase (NADPH) flavoprotein alpha-component: ABE85_23895; sulfite reductase (NADPH) hemoprotein beta-component: ABE85_15375.
